BiGGr 544404_4: Nitrogen metabolism
Organism: Escherichia coli O157:H7 str. TW14359 (genome 544404.4)
14 reactions and 12 genes.
The model file names no subsystems; reactions are grouped by the subsystem or pathway that their identifiers have in BiGG, VMH, KEGG or MetaCyc, so a group may be only a fragment of its pathway.

1. HCO3 equilibration reaction (H2CO3D)
   carbon dioxide + water ⇌ hydron + hydrogencarbonate  (cytosol)
   Genes: HGFPPMCE_00125 or HGFPPMCE_00389

2. Cyanate aminohydrolase (CYNTAH), EC 4.2.1.104
   cyanate + 3 hydron + hydrogencarbonate → 2 carbon dioxide + ammonium  (cytosol)
   Genes: HGFPPMCE_00390

3. Ureidoglycolate hydrolase (UGLYCH), EC 3.5.1.116, 3.5.3.19
   water + 2 hydron + (-)-ureidoglycolate → carbon dioxide + glyoxylate + 2 ammonium  (cytosol)
   Genes: HGFPPMCE_00564

4. Carbamate kinase (CBMKr), EC 2.7.2.2
   ATP(4-) + carbon dioxide + ammonium ⇌ ADP(3-) + carbamoyl phosphate(2-) + 2 hydron  (cytosol)
   Genes: HGFPPMCE_00580

5. NADH:flavorubredoxin oxidoreductase (NHFRBO), EC 1.7.1.14
   hydron + NADH(2-) + 2 nitric oxide → water + dinitrogen oxide + NAD(1-)  (cytosol)
   Genes: HGFPPMCE_03666 and HGFPPMCE_03665

6. Allantoate amidinohydrolase (ALLTAMH2)
   allantoate + water + 2 hydron → carbon dioxide + ammonium + (S)-2-ureidoglycine zwitterion  (cytosol)
   Genes: HGFPPMCE_00575

7. ureidoglycine aminohydrolase (UGCIAMH)
   water + (S)-2-ureidoglycine zwitterion → ammonium + (-)-ureidoglycolate  (cytosol)
   Genes: HGFPPMCE_00574

8. allantoinase (ALLTN), EC 3.5.2.5
   1-(5-hydroxy-2-oxo-2,3-dihydroimidazol-4-yl)urea + water → allantoate + hydron  (cytosol)
   Genes: HGFPPMCE_00570

9. nitric oxide dioxygenase (NODOy), EC 1.14.12.17
   NADPH(4-) + 2 nitric oxide + 2 dioxygen → hydron + NADP(3-) + 2 nitrate  (cytosol)
   Genes: HGFPPMCE_03507

10. nitric oxide dioxygenase (NODOx), EC 1.14.12.17
   NADH(2-) + 2 nitric oxide + 2 dioxygen → hydron + NAD(1-) + 2 nitrate  (cytosol)
   Genes: HGFPPMCE_03507

11. oxamate transcarbamoylase (OXAMTC), EC 2.1.3.5
   oxalurate + hydrogenphosphate → carbamoyl phosphate(2-) + oxamate  (cytosol)

12. 4-(2-Aminoethyl)-1,2-benzenediol:oxygen oxidoreductase(deaminating)(flavin-containing) (42A12BOOXpp), EC 1.4.3.21, 1.4.3.4, 1.4.9.2
   dopaminium(1+) + water + dioxygen → 3,4-dihydroxyphenylacetaldehyde + hydrogen peroxide + ammonium  (periplasm)
   Genes: GAP

13. Tyramine:oxygen oxidoreductase(deaminating)(flavin-containing) (periplasm) (TYROXDApp), EC 1.4.3.21, 1.4.3.22, 1.4.3.4
   water + dioxygen + tyraminium → (4-hydroxyphenyl)acetaldehyde + hydrogen peroxide + ammonium  (periplasm)
   Genes: GAP

14. Phenethylamine oxidase (PEAMNOpp), EC 1.4.3.21, 1.4.3.22, 1.4.3.4
   water + dioxygen + 2-phenylethanaminium → hydrogen peroxide + ammonium + phenylacetaldehyde  (periplasm)
   Genes: GAP

Genes: HGFPPMCE_00125, HGFPPMCE_00389, HGFPPMCE_00570, HGFPPMCE_00390, HGFPPMCE_00564, HGFPPMCE_00580, HGFPPMCE_03507, HGFPPMCE_03666, HGFPPMCE_03665, HGFPPMCE_00575, HGFPPMCE_00574, GAP